# Metabolic pathways - Desulfoscipio gibsoniae (part 3 of 6)
KEGG pathway dgi01100
Organism: Desulfoscipio gibsoniae (Prokaryotes > Bacteria > Clostridia > Desulfoscipio)
Genes are placed on KEGG's reference pathway by orthology. The organism may not use every step.

[Tetrahydrofolate biosynthesis, GTP => THF (module M00126, partly present)]
(4) 2,5-Diamino-6-(5'-triphosphoryl-3',4'-trihydroxy-2'-oxopentyl)-amino-4-oxopyrimidine <=> 7,8-Dihydroneopterin 3'-triphosphate. 7,8-Dihydroneopterin 3'-triphosphate + H2O <=> 2,5-Diamino-6-(5'-triphosphoryl-3',4'-trihydroxy-2'-oxopentyl)-amino-4-oxopyrimidine (R04639, EC 3.5.4.16). Catalysed by GTP cyclohydrolase IA: Desgi_2004.
(5) 7,8-Dihydroneopterin 3'-triphosphate <=> Dihydroneopterin phosphate. Reaction R04638. No gene is listed for this step.
(6) Dihydroneopterin phosphate <=> 7,8-Dihydroneopterin. Reaction R04621. No gene is listed for this step.
Alternative to steps 5-6: 7,8-Dihydroneopterin 3'-triphosphate <=> 7,8-Dihydroneopterin. 7,8-Dihydroneopterin 3'-triphosphate + 3 H2O <=> 7,8-Dihydroneopterin + 3 Orthophosphate (R04620, EC 3.1.3.1). Catalysed by alkaline phosphatase: Desgi_4274.
(7) 7,8-Dihydroneopterin <=> 6-(Hydroxymethyl)-7,8-dihydropterin. 7,8-Dihydroneopterin <=> Glycolaldehyde + 6-(Hydroxymethyl)-7,8-dihydropterin (R03504, EC 4.1.2.25). Catalysed by 7,8-dihydroneopterin aldolase/epimerase/oxygenase: Desgi_0166.
(8) 6-(Hydroxymethyl)-7,8-dihydropterin <=> 6-Hydroxymethyl-7,8-dihydropterin diphosphate. ATP + 6-(Hydroxymethyl)-7,8-dihydropterin <=> AMP + 6-Hydroxymethyl-7,8-dihydropterin diphosphate (R03503, EC 2.7.6.3). Catalysed by 2-amino-4-hydroxy-6-hydroxymethyldihydropteridine diphosphokinase: Desgi_0167.
(9) From the product of step 7: 6-(Hydroxymethyl)-7,8-dihydropterin <=> Dihydropteroate. 6-(Hydroxymethyl)-7,8-dihydropterin + 4-Aminobenzoate <=> Dihydropteroate + H2O (R03066, EC 2.5.1.15). Catalysed by dihydropteroate synthase: Desgi_0165.
(10) From the product of step 8: 6-Hydroxymethyl-7,8-dihydropterin diphosphate <=> Dihydropteroate. 6-Hydroxymethyl-7,8-dihydropterin diphosphate + 4-Aminobenzoate <=> Diphosphate + Dihydropteroate (R03067, EC 2.5.1.15). Catalysed by dihydropteroate synthase: Desgi_0165.
(11) Dihydropteroate <=> Dihydrofolate. ATP + Dihydropteroate + L-Glutamate <=> ADP + Orthophosphate + Dihydrofolate (R02237, EC 6.3.2.12, 6.3.2.17). Catalysed by dihydrofolate synthase / folylpolyglutamate synthase: Desgi_3309.
(12) Dihydrofolate <=> Tetrahydrofolate. Reaction R00936 or R00939. No gene is listed for this step.

[De novo purine biosynthesis, PRPP + glutamine => IMP (module M00048, partly present)]
(1) 5-Phospho-alpha-D-ribose 1-diphosphate + L-Glutamine <=> 5-Phosphoribosylamine. 5-Phosphoribosylamine + Diphosphate + L-Glutamate <=> L-Glutamine + 5-Phospho-alpha-D-ribose 1-diphosphate + H2O (R01072, EC 2.4.2.14). Catalysed by amidophosphoribosyltransferase: Desgi_2498, Desgi_4181.
(2) 5-Phosphoribosylamine <=> 5'-Phosphoribosylglycinamide. ATP + 5-Phosphoribosylamine + Glycine <=> ADP + Orthophosphate + 5'-Phosphoribosylglycinamide (R04144, EC 6.3.4.13). Catalysed by phosphoribosylamine---glycine ligase: Desgi_2494.
(3) 5'-Phosphoribosylglycinamide <=> 5'-Phosphoribosyl-N-formylglycinamide. 10-Formyltetrahydrofolate + 5'-Phosphoribosylglycinamide <=> Tetrahydrofolate + 5'-Phosphoribosyl-N-formylglycinamide (R04325, EC 2.1.2.2). Catalysed by phosphoribosylglycinamide formyltransferase 1: Desgi_2496.
(4) 5'-Phosphoribosyl-N-formylglycinamide <=> 2-(Formamido)-N1-(5'-phosphoribosyl)acetamidine. ATP + 5'-Phosphoribosyl-N-formylglycinamide + L-Glutamine + H2O <=> ADP + Orthophosphate + 2-(Formamido)-N1-(5'-phosphoribosyl)acetamidine + L-Glutamate (R04463, EC 6.3.5.3). Catalysed by phosphoribosylformylglycinamidine synthase subunit PurQ / glutaminase: Desgi_2097; phosphoribosylformylglycinamidine synthase subunit PurSL: Desgi_2098.
(5) 2-(Formamido)-N1-(5'-phosphoribosyl)acetamidine <=> Aminoimidazole ribotide. ATP + 2-(Formamido)-N1-(5'-phosphoribosyl)acetamidine <=> ADP + Orthophosphate + Aminoimidazole ribotide (R04208, EC 6.3.3.1). Catalysed by phosphoribosylformylglycinamidine cyclo-ligase: Desgi_2497.
(6) Aminoimidazole ribotide <=> 5-Carboxyamino-1-(5-phospho-D-ribosyl)imidazole. Reaction R07404. No gene is listed for this step.
(7) 5-Carboxyamino-1-(5-phospho-D-ribosyl)imidazole <=> 1-(5-Phospho-D-ribosyl)-5-amino-4-imidazolecarboxylate (R07405, EC 5.4.99.18). Catalysed by 5-(carboxyamino)imidazole ribonucleotide mutase: Desgi_2501.
(8) 1-(5-Phospho-D-ribosyl)-5-amino-4-imidazolecarboxylate <=> 1-(5'-Phosphoribosyl)-5-amino-4-(N-succinocarboxamide)-imidazole. ATP + 1-(5-Phospho-D-ribosyl)-5-amino-4-imidazolecarboxylate + L-Aspartate <=> ADP + Orthophosphate + 1-(5'-Phosphoribosyl)-5-amino-4-(N-succinocarboxamide)-imidazole (R04591, EC 6.3.2.6). Catalysed by phosphoribosylaminoimidazole-succinocarboxamide synthase: Desgi_2499.
(9) 1-(5'-Phosphoribosyl)-5-amino-4-(N-succinocarboxamide)-imidazole <=> 1-(5'-Phosphoribosyl)-5-amino-4-imidazolecarboxamide. 1-(5'-Phosphoribosyl)-5-amino-4-(N-succinocarboxamide)-imidazole <=> Fumarate + 1-(5'-Phosphoribosyl)-5-amino-4-imidazolecarboxamide (R04559, EC 4.3.2.2). Catalysed by adenylosuccinate lyase: Desgi_2500.
(10) 1-(5'-Phosphoribosyl)-5-amino-4-imidazolecarboxamide <=> 1-(5'-Phosphoribosyl)-5-formamido-4-imidazolecarboxamide. 10-Formyltetrahydrofolate + 1-(5'-Phosphoribosyl)-5-amino-4-imidazolecarboxamide <=> Tetrahydrofolate + 1-(5'-Phosphoribosyl)-5-formamido-4-imidazolecarboxamide (R04560, EC 2.1.2.3). Catalysed by phosphoribosylaminoimidazolecarboxamide formyltransferase / IMP cyclohydrolase: Desgi_2495.
(11) 1-(5'-Phosphoribosyl)-5-formamido-4-imidazolecarboxamide <=> IMP. IMP + H2O <=> 1-(5'-Phosphoribosyl)-5-formamido-4-imidazolecarboxamide (R01127, EC 3.5.4.10). Catalysed by phosphoribosylaminoimidazolecarboxamide formyltransferase / IMP cyclohydrolase: Desgi_2495.

[Histidine biosynthesis, PRPP => histidine (module M00026, partly present)]
(1) 5-Phospho-alpha-D-ribose 1-diphosphate <=> 1-(5-Phospho-D-ribosyl)-ATP. 1-(5-Phospho-D-ribosyl)-ATP + Diphosphate <=> ATP + 5-Phospho-alpha-D-ribose 1-diphosphate (R01071, EC 2.4.2.17). Catalysed by ATP phosphoribosyltransferase: Desgi_3360.
(2) 1-(5-Phospho-D-ribosyl)-ATP <=> Phosphoribosyl-AMP. Reaction R04035. No gene is listed for this step.
(3) Phosphoribosyl-AMP <=> 5-(5-Phospho-D-ribosylaminoformimino)-1-(5-phosphoribosyl)-imidazole-4-carboxamide. Phosphoribosyl-AMP + H2O <=> 5-(5-Phospho-D-ribosylaminoformimino)-1-(5-phosphoribosyl)-imidazole-4-carboxamide (R04037, EC 3.5.4.19). Catalysed by phosphoribosyl-AMP cyclohydrolase: Desgi_2461.
(4) 5-(5-Phospho-D-ribosylaminoformimino)-1-(5-phosphoribosyl)-imidazole-4-carboxamide <=> N-(5'-Phospho-D-1'-ribulosylformimino)-5-amino-1-(5''-phospho-D-ribosyl)-4-imidazolecarboxamide (R04640, EC 5.3.1.16). Catalysed by phosphoribosylformimino-5-aminoimidazole carboxamide ribotide isomerase: Desgi_2463.
(5) N-(5'-Phospho-D-1'-ribulosylformimino)-5-amino-1-(5''-phospho-D-ribosyl)-4-imidazolecarboxamide <=> D-erythro-1-(Imidazol-4-yl)glycerol 3-phosphate. N-(5'-Phospho-D-1'-ribulosylformimino)-5-amino-1-(5''-phospho-D-ribosyl)-4-imidazolecarboxamide + L-Glutamine <=> D-erythro-1-(Imidazol-4-yl)glycerol 3-phosphate + 1-(5'-Phosphoribosyl)-5-amino-4-imidazolecarboxamide + L-Glutamate (R04558, EC 4.3.2.10). Catalysed by imidazole glycerol-phosphate synthase subunit HisF: Desgi_2462, Desgi_4682; imidazole glycerol-phosphate synthase subunit HisH: Desgi_2464.
(6) D-erythro-1-(Imidazol-4-yl)glycerol 3-phosphate <=> 3-(Imidazol-4-yl)-2-oxopropyl phosphate. D-erythro-1-(Imidazol-4-yl)glycerol 3-phosphate <=> 3-(Imidazol-4-yl)-2-oxopropyl phosphate + H2O (R03457, EC 4.2.1.19). Catalysed by imidazoleglycerol-phosphate dehydratase: Desgi_2465.
(7) 3-(Imidazol-4-yl)-2-oxopropyl phosphate <=> L-Histidinol phosphate. L-Histidinol phosphate + 2-Oxoglutarate <=> 3-(Imidazol-4-yl)-2-oxopropyl phosphate + L-Glutamate (R03243, EC 2.6.1.9). Catalysed by histidinol-phosphate aminotransferase: Desgi_2466, Desgi_3214.
(8) L-Histidinol phosphate <=> L-Histidinol. L-Histidinol phosphate + H2O <=> L-Histidinol + Orthophosphate (R03013, EC 3.1.3.15). Catalysed by histidinol-phosphatase (PHP family): Desgi_3668.
(9) L-Histidinol <=> L-Histidinal. L-Histidinol + NAD+ <=> L-Histidinal + NADH + H+ (R03012, EC 1.1.1.23). Catalysed by histidinol dehydrogenase: Desgi_2467.
(10) L-Histidinal <=> L-Histidine. L-Histidinal + H2O + NAD+ <=> L-Histidine + NADH + H+ (R01163, EC 1.1.1.23). Catalysed by histidinol dehydrogenase: Desgi_2467.

[Cobalamin biosynthesis, cobyrinate a,c-diamide => cobalamin (module M00122, partly present)]
(1) Cob(II)yrinate a,c diamide <=> Adenosyl cobyrinate a,c diamide. 2 ATP + 2 Cob(II)yrinate a,c diamide + [Reduced NADPH---hemoprotein reductase] <=> 2 Triphosphate + 2 Adenosyl cobyrinate a,c diamide + [Oxidized NADPH---hemoprotein reductase] (R12184, EC 2.5.1.17). Catalysed by cob(I)alamin adenosyltransferase: Desgi_0099, Desgi_1908.
(2) Adenosyl cobyrinate a,c diamide <=> Adenosyl cobyrinate hexaamide. Adenosyl cobyrinate a,c diamide + 4 L-Glutamine + 4 ATP + 4 H2O <=> Adenosyl cobyrinate hexaamide + 4 L-Glutamate + 4 Orthophosphate + 4 ADP (R05225, EC 6.3.5.10). Catalysed by adenosylcobyric acid synthase: Desgi_1892.
(3) Adenosyl cobyrinate hexaamide <=> Adenosyl cobinamide. ATP + Adenosyl cobyrinate hexaamide + (R)-1-Aminopropan-2-ol <=> ADP + Orthophosphate + Adenosyl cobinamide (R07302, EC 6.3.1.10). Catalysed by adenosylcobinamide-phosphate synthase: Desgi_1893.
(4) Adenosyl cobinamide <=> Adenosyl cobinamide phosphate. Adenosyl cobinamide + ATP <=> Adenosyl cobinamide phosphate + ADP (R05221, EC 2.7.1.156). Catalysed by adenosylcobinamide kinase / adenosylcobinamide-phosphate guanylyltransferase: Desgi_1891. Alternatively: Adenosyl cobinamide + GTP <=> Adenosyl cobinamide phosphate + GDP (R06558, EC 2.7.1.156). Catalysed by adenosylcobinamide kinase / adenosylcobinamide-phosphate guanylyltransferase: Desgi_1891.
Alternative to steps 3-4: Adenosyl cobyrinate hexaamide <=> Adenosyl cobinamide phosphate. Adenosyl cobyrinate hexaamide + D-1-Aminopropan-2-ol O-phosphate + ATP <=> Adenosyl cobinamide phosphate + ADP + Orthophosphate (R06529, EC 6.3.1.10). Catalysed by adenosylcobinamide-phosphate synthase: Desgi_1893.
(5) Adenosyl cobinamide phosphate <=> Adenosine-GDP-cobinamide. Adenosyl cobinamide phosphate + GTP <=> Adenosine-GDP-cobinamide + Diphosphate (R05222, EC 2.7.7.62). Catalysed by adenosylcobinamide kinase / adenosylcobinamide-phosphate guanylyltransferase: Desgi_1891.
(6) New starting compound: Dimethylbenzimidazole <=> N1-(5-Phospho-alpha-D-ribosyl)-5,6-dimethylbenzimidazole. Nicotinate D-ribonucleotide + Dimethylbenzimidazole <=> Nicotinate + N1-(5-Phospho-alpha-D-ribosyl)-5,6-dimethylbenzimidazole + H+ (R04148, EC 2.4.2.21). Catalysed by nicotinate-nucleotide--dimethylbenzimidazole phosphoribosyltransferase: Desgi_1456, Desgi_4255.
(7) N1-(5-Phospho-alpha-D-ribosyl)-5,6-dimethylbenzimidazole <=> alpha-Ribazole. Reaction R04594. No gene is listed for this step.
(8) Adenosine-GDP-cobinamide + alpha-Ribazole <=> Cobamide coenzyme. Cobamide coenzyme + GMP <=> Adenosine-GDP-cobinamide + alpha-Ribazole (R05223, EC 2.7.8.26). Catalysed by adenosylcobinamide-GDP ribazoletransferase: Desgi_1895, Desgi_4256.

[Riboflavin biosynthesis, plants and bacteria, GTP => riboflavin/FMN/FAD (module M00125, partly present)]
(1) GTP <=> 2,5-Diamino-6-(5-phospho-D-ribosylamino)pyrimidin-4(3H)-one. GTP + 4 H2O <=> Formate + 2,5-Diamino-6-(5-phospho-D-ribosylamino)pyrimidin-4(3H)-one + 2 Orthophosphate (R00425, EC 3.5.4.25). Catalysed by 3,4-dihydroxy 2-butanone 4-phosphate synthase / GTP cyclohydrolase II: Desgi_2821.
(2) 2,5-Diamino-6-(5-phospho-D-ribosylamino)pyrimidin-4(3H)-one <=> 5-Amino-6-(5'-phosphoribosylamino)uracil. 2,5-Diamino-6-(5-phospho-D-ribosylamino)pyrimidin-4(3H)-one + H2O <=> 5-Amino-6-(5'-phosphoribosylamino)uracil + Ammonia (R03459, EC 3.5.4.26). Catalysed by diaminohydroxyphosphoribosylaminopyrimidine deaminase / 5-amino-6-(5-phosphoribosylamino)uracil reductase: Desgi_2823.
(3) 5-Amino-6-(5'-phosphoribosylamino)uracil <=> 5-Amino-6-(5'-phospho-D-ribitylamino)uracil. 5-Amino-6-(5'-phospho-D-ribitylamino)uracil + NADP+ <=> 5-Amino-6-(5'-phosphoribosylamino)uracil + NADPH + H+ (R03458, EC 1.1.1.193). Catalysed by diaminohydroxyphosphoribosylaminopyrimidine deaminase / 5-amino-6-(5-phosphoribosylamino)uracil reductase: Desgi_2823.
(4) 5-Amino-6-(5'-phospho-D-ribitylamino)uracil <=> 5-Amino-6-(1-D-ribitylamino)uracil. Reaction R07280. No gene is listed for this step.
(5) New starting compound: D-Ribulose 5-phosphate <=> L-3,4-Dihydroxybutan-2-one 4-phosphate. D-Ribulose 5-phosphate <=> L-3,4-Dihydroxybutan-2-one 4-phosphate + Formate (R07281, EC 4.1.99.12). Catalysed by 3,4-dihydroxy 2-butanone 4-phosphate synthase / GTP cyclohydrolase II: Desgi_2821.
(6) 5-Amino-6-(1-D-ribitylamino)uracil + L-3,4-Dihydroxybutan-2-one 4-phosphate <=> 6,7-Dimethyl-8-(D-ribityl)lumazine. 5-Amino-6-(1-D-ribitylamino)uracil + L-3,4-Dihydroxybutan-2-one 4-phosphate <=> 6,7-Dimethyl-8-(D-ribityl)lumazine + 2 H2O + Orthophosphate (R04457, EC 2.5.1.78). Catalysed by 6,7-dimethyl-8-ribityllumazine synthase: Desgi_2820.
(7) 6,7-Dimethyl-8-(D-ribityl)lumazine <=> Riboflavin. 2 6,7-Dimethyl-8-(D-ribityl)lumazine <=> Riboflavin + 5-Amino-6-(1-D-ribitylamino)uracil (R00066, EC 2.5.1.9). Catalysed by riboflavin synthase: Desgi_2822.
(8) Riboflavin <=> FMN. ATP + Riboflavin <=> ADP + FMN (R00549, EC 2.7.1.26). Catalysed by riboflavin kinase / FMN adenylyltransferase: Desgi_1848.
(9) FMN <=> FAD. ATP + FMN <=> Diphosphate + FAD (R00161, EC 2.7.7.2). Catalysed by riboflavin kinase / FMN adenylyltransferase: Desgi_1848.

[Cobalamin biosynthesis, aerobic, uroporphyrinogen III => precorrin 2 => cobyrinate a,c-diamide (module M00925, partly present)]
(1) Uroporphyrinogen III <=> Precorrin 2. Reaction R03194 (Desgi_2074), as in step 1 of module M00924.
(2) Precorrin 2 <=> Precorrin 3A. S-Adenosyl-L-methionine + Precorrin 2 <=> S-Adenosyl-L-homocysteine + Precorrin 3A + H+ (R03948, EC 2.1.1.130). Catalysed by precorrin-2/cobalt-factor-2 C20-methyltransferase: Desgi_2026.
(3) Precorrin 3A <=> Precorrin 3B. Reaction R05217. No gene is listed for this step.
(4) Precorrin 3B <=> Precorrin 4. S-Adenosyl-L-methionine + Precorrin 3B <=> S-Adenosyl-L-homocysteine + Precorrin 4 (R05180, EC 2.1.1.131). Catalysed by precorrin-3B C17-methyltransferase / cobalt-factor III methyltransferase: Desgi_2023.
(5) Precorrin 4 <=> Precorrin 5. S-Adenosyl-L-methionine + Precorrin 4 <=> S-Adenosyl-L-homocysteine + Precorrin 5 (R05181, EC 2.1.1.133). Catalysed by precorrin-4/cobalt-precorrin-4 C11-methyltransferase: Desgi_2025.
(6) Precorrin 5 <=> Precorrin 6X. Reaction R05219. No gene is listed for this step.
(7) Precorrin 6X <=> Precorrin 6Y. Precorrin 6Y + NADP+ <=> Precorrin 6X + NADPH + H+ (R05150, EC 1.3.1.54). Catalysed by precorrin-6A/cobalt-precorrin-6A reductase: Desgi_2022, Desgi_2391.
(8) Precorrin 6Y <=> Precorrin 8X. Reaction R05149. No gene is listed for this step.
(9) Precorrin 8X <=> Hydrogenobyrinate (R05177, EC 5.4.99.61). Catalysed by precorrin-8X/cobalt-precorrin-8 methylmutase: Desgi_2020.
(10) Hydrogenobyrinate <=> Hydrogenobyrinate a,c diamide. Hydrogenobyrinate + 2 L-Glutamine + 2 ATP + 2 H2O <=> Hydrogenobyrinate a,c diamide + 2 Orthophosphate + 2 L-Glutamate + 2 ADP (R05224, EC 6.3.5.9). Catalysed by cobyrinic acid a,c-diamide synthase: Desgi_1894, Desgi_4647.
(11) Hydrogenobyrinate a,c diamide <=> Cob(II)yrinate a,c diamide. Hydrogenobyrinate a,c diamide + Cobalt ion + ATP + H2O <=> Cob(II)yrinate a,c diamide + Orthophosphate + ADP + H+ (R05227, EC 6.6.1.2). Catalysed by cobaltochelatase CobN: Desgi_0817.

[Thiamine biosynthesis, prokaryotes, AIR (+ DXP/tyrosine) => TMP/TPP (module M00127, partly present)]
(1) Sulfur-carrier protein <=> Adenylyl-[sulfur-carrier protein]. Sulfur-carrier protein + ATP <=> Adenylyl-[sulfur-carrier protein] + Diphosphate (R07459, EC 2.7.7.73). Catalysed by sulfur carrier protein ThiS adenylyltransferase: Desgi_0866.
(2) Adenylyl-[sulfur-carrier protein] <=> Thiocarboxy-[sulfur-carrier protein]. [Enzyme]-S-sulfanylcysteine + Adenylyl-[sulfur-carrier protein] + Reduced acceptor <=> AMP + Thiocarboxy-[sulfur-carrier protein] + [Enzyme]-cysteine + Acceptor (R07461, EC 2.8.1.4). Catalysed by tRNA uracil 4-sulfurtransferase: Desgi_4303.
(3) New starting compound: L-Tyrosine <=> Iminoglycine. L-Tyrosine + S-Adenosyl-L-methionine + Reduced acceptor <=> Iminoglycine + 4-Cresol + 5'-Deoxyadenosine + L-Methionine + Acceptor (R10246, EC 4.1.99.19). Catalysed by 2-iminoacetate synthase: Desgi_0865, Desgi_0920.
(4) 1-Deoxy-D-xylulose 5-phosphate + Iminoglycine + Thiocarboxy-[sulfur-carrier protein] <=> 2-[(2R,5Z)-2-Carboxy-4-methylthiazol-5(2H)-ylidene]ethyl phosphate. 1-Deoxy-D-xylulose 5-phosphate + Iminoglycine + Thiocarboxy-[sulfur-carrier protein] <=> 2-[(2R,5Z)-2-Carboxy-4-methylthiazol-5(2H)-ylidene]ethyl phosphate + Sulfur-carrier protein + 2 H2O (R10247, EC 2.8.1.10). Catalysed by thiazole synthase: Desgi_0864.
(5) 2-[(2R,5Z)-2-Carboxy-4-methylthiazol-5(2H)-ylidene]ethyl phosphate <=> 2-(2-Carboxy-4-methylthiazol-5-yl)ethyl phosphate. Reaction R09977. No gene is listed for this step.
(6) New starting compound: Aminoimidazole ribotide <=> 4-Amino-2-methyl-5-(phosphooxymethyl)pyrimidine. Aminoimidazole ribotide + S-Adenosyl-L-methionine <=> 4-Amino-2-methyl-5-(phosphooxymethyl)pyrimidine + 5'-Deoxyadenosine + L-Methionine + Formate + CO (R03472, EC 4.1.99.17). Catalysed by phosphomethylpyrimidine synthase: Desgi_0868.
(7) 4-Amino-2-methyl-5-(phosphooxymethyl)pyrimidine <=> 4-Amino-5-hydroxymethyl-2-methylpyrimidine diphosphate. Reaction R04509 (Desgi_0168), as in step 3 of module M00899.
(8) 4-Amino-5-hydroxymethyl-2-methylpyrimidine diphosphate + 2-(2-Carboxy-4-methylthiazol-5-yl)ethyl phosphate <=> Thiamin monophosphate. 4-Amino-5-hydroxymethyl-2-methylpyrimidine diphosphate + 2-(2-Carboxy-4-methylthiazol-5-yl)ethyl phosphate <=> Thiamin monophosphate + Diphosphate + CO2 (R10712, EC 2.5.1.3). Catalysed by thiamine-phosphate pyrophosphorylase: Desgi_0867.
(9) Thiamin monophosphate <=> Thiamin diphosphate. Reaction R00617. No gene is listed for this step.

[Siroheme biosynthesis, glutamyl-tRNA => siroheme (module M00846, partly present)]
(1) L-Glutamyl-tRNA(Glu) <=> (S)-4-Amino-5-oxopentanoate. L-Glutamyl-tRNA(Glu) + NADPH + H+ <=> (S)-4-Amino-5-oxopentanoate + tRNA(Glu) + NADP+ (R04109, EC 1.2.1.70). Catalysed by glutamyl-tRNA reductase: Desgi_2076.
(2) (S)-4-Amino-5-oxopentanoate <=> 5-Aminolevulinate. 5-Aminolevulinate <=> (S)-4-Amino-5-oxopentanoate (R02272, EC 5.4.3.8). Catalysed by glutamate-1-semialdehyde 2,1-aminomutase: Desgi_2068, Desgi_2898.
(3) 5-Aminolevulinate <=> Porphobilinogen. 2 5-Aminolevulinate <=> Porphobilinogen + 2 H2O (R00036, EC 4.2.1.24). Catalysed by porphobilinogen synthase: Desgi_2072.
(4) Porphobilinogen <=> Hydroxymethylbilane. 4 Porphobilinogen + H2O <=> Hydroxymethylbilane + 4 Ammonia (R00084, EC 2.5.1.61). Catalysed by hydroxymethylbilane synthase: Desgi_2075.
(5) Hydroxymethylbilane <=> Uroporphyrinogen III. Hydroxymethylbilane <=> Uroporphyrinogen III + H2O (R03165, EC 4.2.1.75). Catalysed by uroporphyrinogen III methyltransferase / synthase: Desgi_2074.
(6) Uroporphyrinogen III <=> Precorrin 2. Reaction R03194 (Desgi_2074), as in step 1 of module M00924.
(7) Precorrin 2 <=> Sirohydrochlorin. Reaction R03947 (Desgi_2077), as in step 2 of module M00924.
(8) Sirohydrochlorin <=> Siroheme. Reaction R02864. No gene is listed for this step.

[De novo pyrimidine biosynthesis, glutamine (+ PRPP) => UMP (module M00051, partly present)]
(1) L-Glutamine <=> Carbamoyl phosphate. 2 ATP + L-Glutamine + HCO3- + H2O <=> 2 ADP + Orthophosphate + L-Glutamate + Carbamoyl phosphate (R00575, EC 6.3.5.5). Catalysed by carbamoyl-phosphate synthase large subunit: Desgi_0713, Desgi_3052; carbamoyl-phosphate synthase small subunit: Desgi_3053.
(2) Carbamoyl phosphate <=> N-Carbamoyl-L-aspartate. Carbamoyl phosphate + L-Aspartate <=> Orthophosphate + N-Carbamoyl-L-aspartate (R01397, EC 2.1.3.2). Catalysed by aspartate carbamoyltransferase catalytic subunit: Desgi_3055.
(3) N-Carbamoyl-L-aspartate <=> (S)-Dihydroorotate. (S)-Dihydroorotate + H2O <=> N-Carbamoyl-L-aspartate (R01993, EC 3.5.2.3). Catalysed by dihydroorotase: Desgi_3054.
(4) (S)-Dihydroorotate <=> Orotate. (S)-Dihydroorotate + NAD+ <=> Orotate + H+ + NADH (R01869, EC 1.3.1.14). Catalysed by dihydroorotate dehydrogenase electron transfer subunit: Desgi_3050; dihydroorotate dehydrogenase (NAD+) catalytic subunit: Desgi_3049.
(5) Orotate + 5-Phospho-alpha-D-ribose 1-diphosphate <=> Orotidine 5'-phosphate. Orotidine 5'-phosphate + Diphosphate <=> Orotate + 5-Phospho-alpha-D-ribose 1-diphosphate (R01870, EC 2.4.2.10). Catalysed by orotate phosphoribosyltransferase: Desgi_4098.
(6) Orotidine 5'-phosphate <=> UMP. Orotidine 5'-phosphate <=> UMP + CO2 (R00965, EC 4.1.1.23). Catalysed by orotidine-5'-phosphate decarboxylase: Desgi_3048.

[Pimeloyl-ACP biosynthesis, BioC-BioH pathway, malonyl-ACP => pimeloyl-ACP (module M00572, partly present)]
(1) Malonyl-[acyl-carrier protein] <=> Malonyl-[acp] methyl ester. Reaction R09543. No gene is listed for this step.
(2) Malonyl-[acp] methyl ester <=> 3-Ketoglutaryl-[acp] methyl ester. Malonyl-[acp] methyl ester + Malonyl-[acyl-carrier protein] <=> 3-Ketoglutaryl-[acp] methyl ester + CO2 + Acyl-carrier protein (R10115, EC 2.3.1.179). Catalysed by 3-oxoacyl-[acyl-carrier-protein] synthase II: Desgi_2796.
(3) 3-Ketoglutaryl-[acp] methyl ester <=> 3-Hydroxyglutaryl-[acp] methyl ester. 3-Ketoglutaryl-[acp] methyl ester + NADPH + H+ <=> 3-Hydroxyglutaryl-[acp] methyl ester + NADP+ (R10116, EC 1.1.1.100). Catalysed by 3-oxoacyl-[acyl-carrier protein] reductase: Desgi_0879, Desgi_1150, Desgi_1964, Desgi_2798.
(4) 3-Hydroxyglutaryl-[acp] methyl ester <=> Enoylglutaryl-[acp] methyl ester. 3-Hydroxyglutaryl-[acp] methyl ester <=> Enoylglutaryl-[acp] methyl ester + H2O (R10117, EC 4.2.1.59). Catalysed by 3-hydroxyacyl-[acyl-carrier-protein] dehydratase: Desgi_4352.
(5) Enoylglutaryl-[acp] methyl ester <=> Glutaryl-[acp] methyl ester. Reaction R10118. No gene is listed for this step.
(6) Glutaryl-[acp] methyl ester <=> 3-Ketopimeloyl-[acp] methyl ester. Glutaryl-[acp] methyl ester + Malonyl-[acyl-carrier protein] <=> 3-Ketopimeloyl-[acp] methyl ester + CO2 + Acyl-carrier protein (R10119, EC 2.3.1.179). Catalysed by 3-oxoacyl-[acyl-carrier-protein] synthase II: Desgi_2796.
(7) 3-Ketopimeloyl-[acp] methyl ester <=> 3-Hydroxypimeloyl-[acp] methyl ester. 3-Ketopimeloyl-[acp] methyl ester + NADPH + H+ <=> 3-Hydroxypimeloyl-[acp] methyl ester + NADP+ (R10120, EC 1.1.1.100). Catalysed by 3-oxoacyl-[acyl-carrier protein] reductase: Desgi_0879, Desgi_1150, Desgi_1964, Desgi_2798.
(8) 3-Hydroxypimeloyl-[acp] methyl ester <=> Enoylpimeloyl-[acp] methyl ester. 3-Hydroxypimeloyl-[acp] methyl ester <=> Enoylpimeloyl-[acp] methyl ester + H2O (R10121, EC 4.2.1.59). Catalysed by 3-hydroxyacyl-[acyl-carrier-protein] dehydratase: Desgi_4352.
(9) Enoylpimeloyl-[acp] methyl ester <=> Pimeloyl-[acyl-carrier protein] methyl ester. Reaction R10122. No gene is listed for this step.
(10) Pimeloyl-[acyl-carrier protein] methyl ester <=> Pimeloyl-[acyl-carrier protein]. Reaction R09725. No gene is listed for this step.

[Adenine ribonucleotide degradation, AMP => Urate (module M00958, partly present)]
(1) AMP <=> IMP. Reaction R00181. No gene is listed for this step.
(2) IMP <=> Inosine. IMP + H2O <=> Inosine + Orthophosphate (R01126, EC 3.1.3.5). Catalysed by 5'/3'-nucleotidase: Desgi_2002.
(3) From the substrate of step 1: AMP <=> Adenosine. AMP + H2O <=> Adenosine + Orthophosphate (R00183, EC 3.1.3.5). Catalysed by 5'/3'-nucleotidase: Desgi_2002.
(4) Adenosine <=> Inosine. Adenosine + H2O <=> Inosine + Ammonia (R01560, EC 3.5.4.4). Catalysed by purine-nucleoside/S-methyl-5'-thioadenosine phosphorylase / adenosine deaminase: Desgi_3627.
(5) Inosine <=> Hypoxanthine. Inosine + Orthophosphate <=> Hypoxanthine + alpha-D-Ribose 1-phosphate (R01863, EC 2.4.2.1). Catalysed by purine-nucleoside/S-methyl-5'-thioadenosine phosphorylase / adenosine deaminase: Desgi_3627.
(6) Hypoxanthine <=> Xanthine. Hypoxanthine + NAD+ + H2O <=> Xanthine + NADH + H+ (R01768, EC 1.17.1.4). Catalysed by xanthine dehydrogenase molybdenum-binding subunit: Desgi_3592; xanthine dehydrogenase YagS FAD-binding subunit: Desgi_0753.
(7) Xanthine <=> Urate. Xanthine + NAD+ + H2O <=> Urate + NADH + H+ (R02103, EC 1.17.1.4). Catalysed by xanthine dehydrogenase molybdenum-binding subunit: Desgi_3592; xanthine dehydrogenase YagS FAD-binding subunit: Desgi_0753.

[Toluene degradation, anaerobic, toluene => benzoyl-CoA (module M00418, partly present)]
(1) Toluene <=> Benzylsuccinate. Toluene + Fumarate <=> Benzylsuccinate (R05598, EC 4.1.99.11). Catalysed by benzylsuccinate synthase alpha subunit: Desgi_0659, Desgi_0660.
(2) Benzylsuccinate <=> Benzylsuccinyl-CoA. Benzylsuccinate + Succinyl-CoA <=> Benzylsuccinyl-CoA + Succinate (R05588, EC 2.8.3.15). Catalysed by benzylsuccinate CoA-transferase BbsF subunit: Desgi_0646.
(3) Benzylsuccinyl-CoA <=> E-Phenylitaconyl-CoA. Benzylsuccinyl-CoA + 2 Electron-transferring flavoprotein <=> E-Phenylitaconyl-CoA + 2 Reduced electron-transferring flavoprotein (R05584, EC 1.3.8.3). Catalysed by (R)-benzylsuccinyl-CoA dehydrogenase: Desgi_0647.
(4) E-Phenylitaconyl-CoA <=> (2S)-[(R)-Hydroxy(phenyl)methyl]succinyl-CoA. E-Phenylitaconyl-CoA + H2O <=> (2S)-[(R)-Hydroxy(phenyl)methyl]succinyl-CoA (R05599, EC 4.2.1.180). Catalysed by (E)-benzylidenesuccinyl-CoA hydratase: Desgi_0648, Desgi_0671.
(5) (2S)-[(R)-Hydroxy(phenyl)methyl]succinyl-CoA <=> (S)-2-Benzoylsuccinyl-CoA. Reaction R05575. No gene is listed for this step.
(6) (S)-2-Benzoylsuccinyl-CoA <=> Benzoyl-CoA. (S)-2-Benzoylsuccinyl-CoA + CoA <=> Benzoyl-CoA + Succinyl-CoA (R05587, EC 2.3.1.310). Catalysed by benzoylsuccinyl-CoA thiolase BbsA subunit: Desgi_0641; benzoylsuccinyl-CoA thiolase BbsB subunit: Desgi_0642.

[Methanogenesis, methylamine/dimethylamine/trimethylamine => methane (module M00563, partly present)]
(1) Methylamine <=> 2-(Methylthio)ethanesulfonate. Reaction R09998. No gene is listed for this step.
(2) New starting compound: Dimethylamine <=> 2-(Methylthio)ethanesulfonate. Reaction R09999. No gene is listed for this step.
(3) New starting compound: Trimethylamine <=> 2-(Methylthio)ethanesulfonate. Trimethylamine + Coenzyme M <=> 2-(Methylthio)ethanesulfonate + Dimethylamine (R09124, EC 2.1.1.247, 2.1.1.250). Catalysed by trimethylamine corrinoid protein: Desgi_3903.
(4) 2-(Methylthio)ethanesulfonate + Coenzyme B <=> Methane + Coenzyme M 7-mercaptoheptanoylthreonine-phosphate heterodisulfide. Reaction R04541. No gene is listed for this step.
(5) Coenzyme M 7-mercaptoheptanoylthreonine-phosphate heterodisulfide <=> Coenzyme B. Coenzyme B + Coenzyme M + 2 Oxidized ferredoxin <=> Coenzyme M 7-mercaptoheptanoylthreonine-phosphate heterodisulfide + 2 Reduced ferredoxin + 2 H+ (R11931, EC 1.8.7.3). Catalysed by heterodisulfide reductase subunit A2: Desgi_0481, Desgi_0792, Desgi_0793, Desgi_1112, Desgi_1163, Desgi_1605, Desgi_1755, Desgi_1974, Desgi_1980, Desgi_2036, Desgi_2040, Desgi_2046, Desgi_2163, Desgi_3841; heterodisulfide reductase subunit B2: Desgi_1604, Desgi_2164, Desgi_3697; heterodisulfide reductase subunit C2: Desgi_0795, Desgi_1603, Desgi_2165, Desgi_3698. Alternatively: Coenzyme B + Coenzyme M + 2 Coenzyme F420 + 2 Reduced ferredoxin + 2 H+ <=> Coenzyme M 7-mercaptoheptanoylthreonine-phosphate heterodisulfide + 2 Reduced coenzyme F420 + 2 Oxidized ferredoxin (R11928, EC 1.8.98.4). Catalysed by heterodisulfide reductase subunit A2: Desgi_0481, Desgi_0792, Desgi_0793, Desgi_1112, Desgi_1163, Desgi_1605, Desgi_1755, Desgi_1974, Desgi_1980, Desgi_2036, Desgi_2040, Desgi_2046, Desgi_2163, Desgi_3841; heterodisulfide reductase subunit B2: Desgi_1604, Desgi_2164, Desgi_3697; heterodisulfide reductase subunit C2: Desgi_0795, Desgi_1603, Desgi_2165, Desgi_3698. Alternatively: Coenzyme B + Coenzyme M + 2 Reduced ferredoxin + 2 H+ <=> Coenzyme M 7-mercaptoheptanoylthreonine-phosphate heterodisulfide + 2 Oxidized ferredoxin + 2 Hydrogen (R11943, EC 1.8.98.5). Catalysed by heterodisulfide reductase subunit A2: Desgi_0481, Desgi_0792, Desgi_0793, Desgi_1112, Desgi_1163, Desgi_1605, Desgi_1755, Desgi_1974, Desgi_1980, Desgi_2036, Desgi_2040, Desgi_2046, Desgi_2163, Desgi_3841; heterodisulfide reductase subunit B2: Desgi_1604, Desgi_2164, Desgi_3697; heterodisulfide reductase subunit C2: Desgi_0795, Desgi_1603, Desgi_2165, Desgi_3698; F420-non-reducing hydrogenase large subunit: Desgi_1166; F420-non-reducing hydrogenase iron-sulfur subunit: Desgi_0482, Desgi_0791, Desgi_1113, Desgi_1164, Desgi_1754, Desgi_1975, Desgi_1981, Desgi_2035, Desgi_2039, Desgi_2045, Desgi_3840; F420-non-reducing hydrogenase small subunit: Desgi_1165. Alternatively: Coenzyme B + Coenzyme M + 2 Reduced ferredoxin + 2 CO2 + 2 H+ <=> Coenzyme M 7-mercaptoheptanoylthreonine-phosphate heterodisulfide + 2 Oxidized ferredoxin + 2 Formate (R11944, EC 1.8.98.6). Catalysed by formate dehydrogenase (coenzyme F420) beta subunit: Desgi_2044; heterodisulfide reductase subunit A2: Desgi_0481, Desgi_0792, Desgi_0793, Desgi_1112, Desgi_1163, Desgi_1605, Desgi_1755, Desgi_1974, Desgi_1980, Desgi_2036, Desgi_2040, Desgi_2046, Desgi_2163, Desgi_3841; heterodisulfide reductase subunit B2: Desgi_1604, Desgi_2164, Desgi_3697; heterodisulfide reductase subunit C2: Desgi_0795, Desgi_1603, Desgi_2165, Desgi_3698; F420-non-reducing hydrogenase iron-sulfur subunit: Desgi_0482, Desgi_0791, Desgi_1113, Desgi_1164, Desgi_1754, Desgi_1975, Desgi_1981, Desgi_2035, Desgi_2039, Desgi_2045, Desgi_3840; formate dehydrogenase (coenzyme F420) alpha subunit: Desgi_0611, Desgi_0612.

[Pyrimidine deoxyribonucleotide biosynthesis, UDP => dTTP (module M00938, partly present)]
(1) UDP <=> dUDP. Reaction R02018. No gene is listed for this step.
(2) dUDP <=> dUTP. ATP + dUDP <=> ADP + dUTP (R02331, EC 2.7.4.6). Catalysed by nucleoside-diphosphate kinase: Desgi_0160.
(3) dUTP <=> dUMP. dUTP + H2O <=> dUMP + Diphosphate (R02100, EC 3.6.1.23). Catalysed by dUTP diphosphatase: Desgi_1858.
(4) dUMP <=> dTMP. 5,10-Methylenetetrahydrofolate + dUMP + NADPH + H+ <=> Tetrahydrofolate + dTMP + NADP+ (R06613, EC 2.1.1.148). Catalysed by thymidylate synthase (FAD): Desgi_0340.
(5) dTMP <=> dTDP. ATP + dTMP <=> ADP + dTDP (R02094, EC 2.7.4.9). Catalysed by dTMP kinase: Desgi_0091.
(6) dTDP <=> dTTP. ATP + dTDP <=> ADP + dTTP (R02093, EC 2.7.4.6). Catalysed by nucleoside-diphosphate kinase: Desgi_0160.

[Menaquinone biosynthesis, futalosine pathway (module M00930, partly present)]
(1) Chorismate <=> 3-[(1-Carboxyvinyl)oxy]benzoate. Chorismate <=> 3-[(1-Carboxyvinyl)oxy]benzoate + H2O (R10666, EC 4.2.1.151). Catalysed by chorismate dehydratase: Desgi_2115.
(2) 3-[(1-Carboxyvinyl)oxy]benzoate <=> 6-Amino-6-deoxyfutalosine. S-Adenosyl-L-methionine + 3-[(1-Carboxyvinyl)oxy]benzoate + H2O <=> 6-Amino-6-deoxyfutalosine + L-Methionine + HCO3- (R10667, EC 2.5.1.120). Catalysed by aminodeoxyfutalosine synthase: Desgi_2116.
(3) 6-Amino-6-deoxyfutalosine <=> Futalosine. Reaction R10695. No gene is listed for this step.
(4) Futalosine <=> Dehypoxanthine futalosine. Futalosine + H2O <=> Dehypoxanthine futalosine + Hypoxanthine (R08587, EC 3.2.2.26). Catalysed by futalosine hydrolase: Desgi_0052.
(5) Dehypoxanthine futalosine <=> Cyclic dehypoxanthine futalosine. Dehypoxanthine futalosine + S-Adenosyl-L-methionine <=> Cyclic dehypoxanthine futalosine + 5'-Deoxyadenosine + L-Methionine (R08588, EC 1.21.98.1). Catalysed by cyclic dehypoxanthinyl futalosine synthase: Desgi_2114.
(6) Cyclic dehypoxanthine futalosine <=> 1,4-Dihydroxy-6-naphthoate. Cyclic dehypoxanthine futalosine <=> 1,4-Dihydroxy-6-naphthoate + Glycerone (R08589, EC 4.1.99.29). Catalysed by 5,8-dihydroxy-2-naphthoate synthase: Desgi_0053.

[Pyrimidine degradation, uracil => beta-alanine, thymine => 3-aminoisobutanoate (module M00046, partly present)]
(1) Uracil <=> 5,6-Dihydrouracil. Reaction R00978 or R00977. No gene is listed for this step.
(2) 5,6-Dihydrouracil <=> 3-Ureidopropionate. 5,6-Dihydrouracil + H2O <=> 3-Ureidopropionate (R02269, EC 3.5.2.2). Catalysed by dihydropyrimidinase: Desgi_1122.
